1613.511 (emmamglass/ProbioticsAndWomensHealth): Drug metabolism - cytochrome P450
Organism: Limosilactobacillus fermentum
4 reactions and 6 genes.
The model file names no subsystems; reactions are grouped by the subsystem or pathway that their identifiers have in BiGG, VMH, KEGG or MetaCyc, so a group may be only a fragment of its pathway.
The model names genes by KEGG entries, such as lff:LBFF_1744. These are probably homologs, not this organism's own genes.

reaction | equation | compartment | EC | gene rule | PMID
rxn11834_c: 2-phenyl-1,3-propanediol monocarbamate:NAD+ oxidoreductase | 2-Phenyl-1,3-propanediol monocarbamate + NAD ⇌ 3-Carbamoyl-2-phenylpropionaldehyde + NADH + H+ | cytosol | 1.1.1.1 | lff:LBFF_1744 or brl:BZG35_12830 or lli:uc509_1501 or lfe:LAF_0169 or lfe:LAF_1528 | -
rxn11838_c: 4-hydroxy-5-phenyltetrahydro-1,3-oxazin-2-one:NAD+ oxidoreductase | 4-Hydroxy-5-phenyltetrahydro-1,3-oxazin-2-one + NAD → 5-Phenyl-1,3-oxazinane-2,4-dione + NADH + H+ | cytosol | 1.1.1.1 | lff:LBFF_1744 or brl:BZG35_12830 or lli:uc509_1501 or lfe:LAF_0169 or lfe:LAF_1528 | -
rxn11809_c: alcophosphamide:NAD+ oxidoreductase | Aldophosphamide + NADH + H+ ⇌ Alcophosphamide + NAD | cytosol | 1.1.1.1 | lff:LBFF_1744 or brl:BZG35_12830 or lli:uc509_1501 or lfe:LAF_0169 or lfe:LAF_1528 | -
rxn11808_c: 4-Glutathionyl Cyclophosphamide Hydrolase | GSH + Aldophosphamide ⇌ 4-Glutathionyl cyclophosphamide + H2O | cytosol | 2.5.1.18 | abs:AZOBR_p1130155 | -